One subsystem of Path2Models BMID000000141995, a genome-scale metabolic model of Chlamydia trachomatis serovar L2b (strain UCH-1/proctitis): 1 reaction.
The model assigns no subsystems; reactions are grouped by the KEGG pathway of their KEGG reaction, so a group may be only a fragment of its pathway. Arrows are two-way because the pipeline did not curate directions.

1. Palmitoyl-CoA hydrolase, EC 3.1.2.2, 3.1.2.22
   H2O + palmitoyl-CoA <-> H(+) + palmitate + CoA  (intracellular)
   KEGG R01274

Subsystem: Fatty acid elongation